One subsystem of output_orthofinder_from_IAI1 (PaulineGHG/aucomana), a genome-scale metabolic model of an organism or community that the file does not name: 8 reactions and 9 genes.

1. D-alanine:D-alanine ligase
   2 D-alanine + ATP => H+ + D-alanyl-D-alanine + phosphate + ADP  (cytosol)
   Genes: (UTI89_C0101) or (UTI89_C0398)

2. UDP-N-acetylmuramoyl-L-alanyl-D-glutamyl-meso-2,6-diaminopimelate ligase
   UDP-N-acetyl-α-D-muramoyl-L-alanyl-γ-D-glutamyl-meso-2,6-diaminopimelate + ATP + D-alanyl-D-alanine => H+ + UDP-N-acetyl-α-D-muramoyl-L-alanyl-γ-D-glutamyl-meso-2,6-diaminopimeloyl-D-alanyl-D-alanine + phosphate + ADP  (cytosol)
   Genes: UTI89_C0095

3. glutamate racemase
   L-glutamate <=> D-glutamate  (cytosol)
   Genes: UTI89_C4562

4. UDP-N-acetylmuramoyl-L-alanine:D-glutamate ligase
   UDP-N-acetyl-α-D-muramoyl-L-alanine + ATP + D-glutamate => H+ + UDP-N-acetyl-α-D-muramoyl-L-alanyl-D-glutamate + phosphate + ADP  (cytosol)
   Genes: UTI89_C0097

5. UDP-N-acetylmuramoyl-L-alanyl-D-glutamate:meso- diaminopimelate ligase
   UDP-N-acetyl-α-D-muramoyl-L-alanyl-D-glutamate + ATP + meso-diaminopimelate => UDP-N-acetyl-α-D-muramoyl-L-alanyl-γ-D-glutamyl-meso-2,6-diaminopimelate + phosphate + ADP + H+  (cytosol)
   Genes: UTI89_C0094

6. UDP-N-acetylglucosamine 1-carboxyvinyltransferase
   UDP-N-acetyl-α-D-glucosamine + phosphoenolpyruvate => UDP-N-acetyl-α-D-glucosamine-enolpyruvate + phosphate  (cytosol)
   Genes: UTI89_C3623

7. UDP-N-acetylenolpyruvoylglucosamine reductase, FAD-binding
   H+ + NADPH + UDP-N-acetyl-α-D-glucosamine-enolpyruvate => NADP+ + UDP-N-acetyl-α-D-muramate  (cytosol)
   Genes: UTI89_C3804

8. UDP-N-acetylmuramate:L-alanine ligase
   L-alanine + ATP + UDP-N-acetyl-α-D-muramate => H+ + UDP-N-acetyl-α-D-muramoyl-L-alanine + phosphate + ADP  (cytosol)
   Genes: UTI89_C0100

Genes: UTI89_C0101, UTI89_C0398, UTI89_C4562, UTI89_C0100, UTI89_C0097, UTI89_C0095, UTI89_C0094, UTI89_C3623, UTI89_C3804

Subsystem: UDP-N-acetylmuramoyl-pentapeptide biosynthesis I (meso-diaminopimelate containing)